One subsystem of Gut microbiome atlas model msp_0639, a genome-scale metabolic model of Faecalibacterium prausnitzii 6 (metagenomic species pangenome msp_0639): 16 reactions.
The model file names no subsystems; reactions are grouped by the subsystem or pathway that their identifiers have in BiGG, VMH, KEGG or MetaCyc, so a group may be only a fragment of its pathway.

1. beta-D-Glucoside glucohydrolase, EC 3.2.1.21
   H2O + CELB → 2 beta-D-Glucose  (cytosol)

2. 1,4-beta-D-Glucan glucohydrolase, EC 3.2.1.74, 3.2.1.21
   H2O + CELB → 2 D-Glucose  (cytosol)

3. Amylomaltase (maltotriose), EC 2.4.1.25
   Maltose + Amylotriose ⇌ D-Glucose + Maltotetraose  (cytosol)

4. Amylomaltase (maltotetraose), EC 2.4.1.25
   Maltose + Maltotetraose ⇌ D-Glucose + Maltopentaose  (cytosol)

5. Amylomaltase (maltopentaose), EC 2.4.1.25
   Maltose + Maltopentaose ⇌ D-Glucose + Maltohexaose  (cytosol)

6. Sucrose:orthophosphate alpha-D-glucosyltransferase, EC 2.4.1.7
   Phosphate + H+ + Sucrose ⇌ D-Fructose + Glucose-1-phosphate  (cytosol)

7. ATP:alpha-D-glucose-1-phosphate adenyltransferase, EC 2.7.7.27
   ATP + Glucose-1-phosphate ⇌ PPi + ADPglucose  (cytosol)

8. 1,4-alpha-D-Glucan:orthophosphate alpha-D-glucosyltransferase, EC 2.4.1.1
   Phosphate + H+ + Starch ⇌ Glucose-1-phosphate + Amylose  (cytosol)

9. beta-D-Glucose 1-phosphate 1,6-phosphomutase, EC 5.4.2.6
   beta-D-Glucose 1-phosphate ⇌ beta-D-Glucose 6-phosphate  (cytosol)

10. Cyclomaltodextrin dextrin-hydrolase (decyclizing), EC 3.2.1.54
   H2O + Cyclomaltodextrin → Maltodextrin  (cytosol)

11. D-Glucoside glucohydrolase, EC 3.2.1.21
   H2O + D-Glucoside → D-Glucose + ROH  (cytosol)

12. rxn11965, EC 2.7.1.69
   H+ + TRHL + Protein N-pros-phosphohistidine → Trehalose 6-phosphate + Protein histidine  (cytosol)

13. alpha,alpha-Trehalose-6-phosphate phosphoglucohydrolase, EC 3.2.1.122, 3.2.1.93
   H2O + Trehalose 6-phosphate → D-Glucose + D-glucose-6-phosphate  (cytosol)

14. 1,4-alpha-D-Glucan maltohydrolase, EC 3.2.1.2
   Starch → 4 D-Glucose + Maltose  (cytosol)

15. alpha-D-Glucoside glucohydrolase, EC 3.2.1.20
   H2O + Maltose → 2 D-Glucose  (cytosol)

16. Protein-N(pai)-phosphohistidine:sugar N(pai)-phosphotransferase, EC 2.7.1.69
   H+ + Maltose + Protein N-pros-phosphohistidine → maltose-6-phosphate + Protein histidine  (cytosol)

Subsystem: Starch and sucrose metabolism